4,5-dichlorocatechol degradation in an organism or community that the file does not name
Subsystem of Cecum.out.p_ctg.gfa.seq.fa.len.circular.fa.085 (ParkinsonLab/ChickenGIT_modeling), a genome-scale metabolic model of an organism or community that the file does not name. It holds 3 reactions and 1 gene.

1. 3-oxoadipate:NAD+ oxidoreductase (rxn02141_c0), EC 1.3.1.32
   H+ + NADH + Maleylacetate -> NAD + 3-Oxoadipate  (cytosol)
   Genes: Cecum_out_p_ctg_gfa_seq_fa_len_circular__917470_916046

2. 3-oxoadipate:NADP+ oxidoreductase (rxn02142_c0), EC 1.3.1.32
   H+ + NADPH + Maleylacetate -> NADP + 3-Oxoadipate  (cytosol)
   Genes: Cecum_out_p_ctg_gfa_seq_fa_len_circular__917470_916046

3. maleylacetate reductase (rxn16086_c0), EC 1.3.1.32
   H+ + NADH + 5-Methylmaleylacetate -> NAD + 2-Methyl-3-oxoadipate  (cytosol)
   Genes: Cecum_out_p_ctg_gfa_seq_fa_len_circular__917470_916046